One subsystem of CparvumIowaII (acalvarezy/Crypto_transcriptomics), a genome-scale metabolic model of an organism or community that the file does not name: 4 reactions and 3 genes.
The model file names no subsystems; reactions are grouped by the subsystem or pathway that their identifiers have in BiGG, VMH, KEGG or MetaCyc, so a group may be only a fragment of its pathway.

- ATP + L-Glutamate => ADP + L-Glutamate 5-phosphate in the cytoplasm. Glutamate 5-kinase (EC 2.7.2.11), encoded by cgd2_2300-RA-p1.
- L-Glutamate 5-phosphate + H+ + NADH => L-Glutamate 5-semialdehyde + NAD+ + Phosphate in the cytoplasm. Glutamate 5 semialdehyde dehydrogenase (EC 1.2.1.41), encoded by cgd7_4933-RA-p1.
- L-Glutamate 5-semialdehyde => 1-Pyrroline-5-carboxylate + H2O + H+ in the cytoplasm. L-glutamate 5-semialdehyde dehydratase (spontaneous), no gene assigned.
- 1-Pyrroline-5-carboxylate + 2 H+ + NADPH => NADP+ + L-Proline in the cytoplasm. Pyrroline-5-carboxylate reductase (EC 1.5.1.2), encoded by cgd6_3720-RA-p1.

Genes: cgd2_2300-RA-p1, cgd7_4933-RA-p1, cgd6_3720-RA-p1

Subsystem: Arginine and proline metabolism